AGORA2 Salmonella enterica subsp enterica serovar Enteritidis str 629164 26: Aminosugar metabolism
Organism: Salmonella enterica subsp enterica serovar Enteritidis str 629164 26
16 reactions and 16 genes.

- N-acetyl-D-glucosamine + ATP → N-acetyl-D-glucosamine 6-phosphate(2-) + ADP + H+ in the cytosol. N-Acetylglucosamine Kinase (EC 2.7.1.59), no gene assigned.
- N-acetyl-D-glucosamine 6-phosphate(2-) + H2O → Acetate + D-Glucosamine 6-phosphate in the cytosol. N-Acetylglucosamine-6-Phosphate Deacetylase (EC 3.5.1.25), encoded by SEEE6426_RS40890.
- D-Glucosamine 6-phosphate + H2O → D-Fructose 6-phosphate + Ammonium in the cytosol. Glucosamine-6-Phosphate Deaminase (EC 3.5.99.6), encoded by SEEE6426_RS40895.
- D-Fructose 6-phosphate + L-glutamine → D-Glucosamine 6-phosphate + L-glutamate in the cytosol. Glutamine-Fructose-6-Phosphate Transaminase (EC 2.6.1.16), encoded by 910416.3.1541.peg or 910416.3.49.peg.
- N-acetyl-D-mannosamine 6-phosphate(2-) ⇌ N-acetyl-D-glucosamine 6-phosphate(2-) in the cytosol. N-acetylmannosamine 6-phosphate epimerase (EC 5.1.3.9), encoded by SEEE6426_RS44780 or SEEE6426_RS35710.
- N-acetylneuraminate → N-acetyl-D-mannosamine + Pyruvate in the cytosol. N-Acetylneuraminate lyase (EC 4.1.3.3), encoded by SEEE6426_RS44790.
- N-acetyl-D-mannosamine + ATP → N-acetyl-D-mannosamine 6-phosphate(2-) + ADP + H+ in the cytosol. N-Acetyl-D-Mannosamine Kinase (EC 2.7.1.60), encoded by SEEE6426_RS44775.
- H2O + UDP-N-acetyl-alpha-D-glucosamine(2-) ⇌ N-acetyl-D-mannosamine + H+ + UDP in the cytosol. UDP-N-acetyl-D-glucosamine 2-epimerase (Hydrolysis) (EC 3.2.1.183, 5.1.3.14, 5.1.3.7), encoded by SEEE6426_RS36715.
- CDPglucose → CDP-4-dehydro-6-deoxy-D-glucose + H2O in the cytosol. CDPglucose 4,6-hydro-lyase (EC 4.2.1.45), encoded by SEEE6426_RS37460.
- ATP + D-Glucosamine → ADP + D-Glucosamine 6-phosphate + H+ in the cytosol. Hexokinase (D-Glucosamine:ATP) (EC 2.7.1.1, 2.7.1.8), no gene assigned.
- N-Acetyl-D-glucosamine 1-phosphate + H+ + UTP → Diphosphate + UDP-N-acetyl-alpha-D-glucosamine(2-) in the cytosol. UDP-N-Acetylglucosamine Diphosphorylase (EC 2.7.7.23), encoded by 910416.3.48_5_4.peg.
- UDP-N-acetyl-alpha-D-glucosamine(2-) ⇌ UDP-N-acetyl-D-mannosamine in the cytosol. UDP-N-acetylglucosamine 2-epimerase (EC 5.1.3.14), encoded by SEEE6426_RS36715.
- H2O + 2 NAD+ + UDP-N-acetyl-D-mannosamine → 3 H+ + 2 NADH + UDP-N-acetyl-D-mannosaminouronate in the cytosol. UDP-N-acetyl-D-mannosamine oxidoreductase (EC 1.1.1.336), encoded by SEEE6426_RS36710.
- UDP-N-acetyl-alpha-D-glucosamine(2-) ⇌ UDP-N-acetyl-D-galactosamine(2-) in the cytosol. UDP-N-Acetylglucosamine 4-Epimerase (EC 5.1.3.7), encoded by SEEE6426_RS24940 or (SEEE6426_RS24940 or SEEE6426_RS37450).
- (R)-3-Hydroxytetradecanoyl-[acyl-carrier protein] + UDP-N-acetyl-alpha-D-glucosamine(2-) ⇌ acyl carrier protein + UDP-3-O-(3-hydroxytetradecanoyl)-N-acetylglucosamine in the cytosol. UDP-N-acetylglucosamine acyltransferase (EC 2.3.1.129), encoded by SEEE6426_RS31865.
- Phosphoenolpyruvate + UDP-N-acetyl-alpha-D-glucosamine(2-) ⇌ phosphate + UDP-N-acetyl-3-O-(1-carboxyvinyl)-D-glucosamine in the cytosol. UDP-N-acetylglucosamine 1-carboxyvinyltransferase (EC 2.5.1.7), encoded by SEEE6426_RS44630.

Genes: SEEE6426_RS44790, SEEE6426_RS40890, SEEE6426_RS44780, SEEE6426_RS35710, SEEE6426_RS44775, SEEE6426_RS37460, SEEE6426_RS40895, 910416.3.1541.peg, 910416.3.49.peg, SEEE6426_RS36710, SEEE6426_RS36715, SEEE6426_RS24940, SEEE6426_RS37450, SEEE6426_RS31865, SEEE6426_RS44630, 910416.3.48_5_4.peg